Cardiolipin Biosynthesis CL(i-12:0/13:0/a-13:0/14:0) (SMP0228053)

Organism: Homo sapiens
Category: Metabolite Pathway / Metabolic

Description
Cardiolipin (CL) is an important component of the inner mitochondrial membrane where it constitutes about 20% of the total lipid composition. It is essential for the optimal function of numerous enzymes that are involved in mitochondrial energy metabolism (Wikipedia). Cardiolipin biosynthesis occurs mainly in the mitochondria, but there also exists an alternative synthesis route for CDP-diacylglycerol that takes place in the endoplasmic reticulum. This second route may supplement this pathway. All membrane-localized enzymes are coloured dark green in the image. First, dihydroxyacetone phosphate (or glycerone phosphate) from glycolysis is used by the cytosolic enzyme glycerol-3-phosphate dehydrogenase [NAD(+)] to synthesize sn-glycerol 3-phosphate. Second, the mitochondrial outer membrane enzyme glycerol-3-phosphate acyltransferase esterifies an acyl-group to the sn-1 position of sn-glycerol 3-phosphate to form 1-acyl-sn-glycerol 3-phosphate (lysophosphatidic acid or LPA). Third, the enzyme 1-acyl-sn-glycerol-3-phosphate acyltransferase converts LPA into phosphatidic acid (PA or 1,2-diacyl-sn-glycerol 3-phosphate) by esterifying an acyl-group to the sn-2 position of the glycerol backbone. PA is then transferred to the inner mitochondrial membrane to continue cardiolipin synthesis. Fourth, magnesium-dependent phosphatidate cytidylyltransferase catalyzes the conversion of PA into CDP-diacylglycerol. Fifth, CDP-diacylglycerol--glycerol-3-phosphate 3-phosphatidyltransferase synthesizes phosphatidylglycerophosphate (PGP). Sixth, phosphatidylglycerophosphatase and protein-tyrosine phosphatase dephosphorylates PGP to form phosphatidylglycerol (PG). Last, cardiolipin synthase catalyzes the synthesis of cardiolipin by transferring a phosphatidyl group from a second CDP-diacylglycerol to PG. It requires a divalent metal cation cofactor.

Reactions among these elements
1. Dihydroxyacetone phosphate + NADH => Glycerol 3-phosphate + NAD; enzyme: Glycerol-3-phosphate dehydrogenase [NAD(+)], cytoplasmic (GPD1)
2. Isododecanoyl-CoA + Glycerol 3-phosphate => Coenzyme A + LysoPA(i-12:0/0:0); enzyme: Glycerol-3-phosphate acyltransferase (GPAM)

Proteins
Glycerol-3-phosphate dehydrogenase [NAD(+)], cytoplasmic (GPD1, P21695); 1-Acyl-sn-glycerol-3-phosphate acyltransferase epsilon (AGPAT5, Q9NUQ2); Phosphatidate cytidylyltransferase 2 (CDS2, O95674); CDP-diacylglycerol--glycerol-3-phosphate 3-phosphatidyltransferase, mitochondrial (PGS1, Q32NB8); Phosphatidylglycerophosphatase and protein-tyrosine phosphatase 1 (PTPMT1, Q8WUK0); Cardiolipin synthase (CRLS1, Q9UJA2); Glycerol-3-phosphate acyltransferase

Genes in the diagram
GPAM

Metabolites
Coenzyme A; Cytidine monophosphate; Cytidine triphosphate; Dihydroxyacetone phosphate; Glycerol 3-phosphate; Hydrogen Ion; Isododecanoyl-CoA; LysoPA(i-12:0/0:0); NAD; NADH; PG(16:0/16:0); Phosphate; Pyrophosphate; Tridecanoyl-CoA; Water

References
PMID 16678169, PMID 21173190, PMID 22409430, PMID 18238778, PMID 16460752, PMID 24549054, PMID 7772607, PMID 14702039, PMID 17974005